Escherichia coli str. K-12 substr. MG1655 merged with RP_model_1_1 (brsynth/rptools): metacyc:superpathway of pyrimidine deoxyribonucleotides de novo biosynthesis (E. coli)
Organism: Escherichia coli K-12
8 reactions and 10 genes.
The model file names no subsystems; reactions are grouped by the subsystem or pathway that their identifiers have in BiGG, VMH, KEGG or MetaCyc, so a group may be only a fragment of its pathway.

- dCTP + ADP <=> ATP + dCDP in the cytoplasm. R16AA0DCC (EC 2.7.4.6), encoded by KAD_ECOLI or NDK_ECOLI. Rhea 27678, 27679; KEGG R02326; MetaNetX MNXR101939.
- dTDP + ADP <=> dTMP + ATP in the cytoplasm. R1CA49BF6 (EC 2.7.4.12, 2.7.4.13, 2.7.4.9), encoded by KTHY_ECOLI. Rhea 13517, 13518; KEGG R02094; MetaNetX MNXR97804.
- dTDP + ATP <=> dTTP + ADP in the cytoplasm. R47B0699A (EC 2.7.4.6), encoded by KAD_ECOLI or NDK_ECOLI. Rhea 27682, 27683; KEGG R02093; MetaNetX MNXR101937.
- H(+) + UDP + thioredoxin => thioredoxin disulfide + H2O + dUDP in the cytoplasm. R784301B1 (EC 1.17.4.1), encoded by (RIR1_ECOLI and RIR2_ECOLI and THIO2_ECOLI) or (RIR1_ECOLI and RIR2_ECOLI and THIO_ECOLI). KEGG R02018; MetaNetX MNXR104066.
- ATP + dUDP <=> dUTP + ADP in the cytoplasm. R887C9CD5 (EC 2.7.4.6), encoded by KAD_ECOLI or NDK_ECOLI. Rhea 28582, 28583; KEGG R02331; MetaNetX MNXR101938.
- H2O + dUTP => H(+) + diphosphate + dUMP in the cytoplasm. R562E14E9 (EC 3.6.1.-, 3.6.1.23, 3.6.1.9), encoded by DUT_ECOLI or NUDI_ECOLI. Rhea 10248, 10249; KEGG R02100; MetaNetX MNXR97822.
- H(+) + CDP + thioredoxin => thioredoxin disulfide + H2O + dCDP in the cytoplasm. R7F408F74 (EC 1.17.4.1, 1.17.4.2), encoded by (RIR1_ECOLI and RIR2_ECOLI and THIO2_ECOLI) or (RIR1_ECOLI and RIR2_ECOLI and THIO_ECOLI). KEGG R02024; MetaNetX MNXR104064.
- H(+) + H2O + dCTP => NH4(+) + dUTP in the cytoplasm. RC8AE5CC9 (EC 3.5.4.13), encoded by DCD_ECOLI. Rhea 22680, 22681; KEGG R02325; MetaNetX MNXR97201.

Genes: KAD_ECOLI, NDK_ECOLI, KTHY_ECOLI, DUT_ECOLI, NUDI_ECOLI, RIR1_ECOLI, RIR2_ECOLI, THIO2_ECOLI, THIO_ECOLI, DCD_ECOLI